S29_minglc_871_04-11-2021 (andreas-wagner-uzh/community-assembly-2022): Folate biosynthesis
Organism: an organism or community that the file does not name
3 reactions.
The model file names no subsystems; reactions are grouped by the subsystem or pathway that their identifiers have in BiGG, VMH, KEGG or MetaCyc, so a group may be only a fragment of its pathway.

1. 2-Amino-4-hydroxy-6-hydroxymethyl-7,8-dihydropteridine- (R03067)
   4abz + 2-Amino-4-hydroxy-6-hydroxymethyl-7-8-dihydropteridinediphosphate -> PPi + dhpt  (cytosol)

2. 2-Amino-4-hydroxy-6-(D-erythro-1,2,3-trihydroxypropyl)-7,8- (R03504)
   dhnpt -> gcald + 6-hydroxymethyl dihydropterin  (cytosol)

3. NADH:6,7-dihydropteridine oxidoreductase (R01793)
   NADH + H+ + Dihydrobiopterin <-> NAD + Tetrahydrobiopterin  (cytosol)